Cardiolipin Biosynthesis CL(a-13:0/a-15:0/i-17:0/23:0) (SMP0360668)

Organism: Homo sapiens
Category: Metabolite Pathway / Metabolic

Summary:
Cardiolipin (CL) is an important component of the inner mitochondrial membrane where it constitutes about 20% of the total lipid composition. It is essential for the optimal function of numerous enzymes that are involved in mitochondrial energy metabolism (Wikipedia). Cardiolipin biosynthesis occurs mainly in the mitochondria, but there also exists an alternative synthesis route for CDP-diacylglycerol that takes place in the endoplasmic reticulum. This second route may supplement this pathway. All membrane-localized enzymes are coloured dark green in the image. First, dihydroxyacetone phosphate (or glycerone phosphate) from glycolysis is used by the cytosolic enzyme glycerol-3-phosphate dehydrogenase [NAD(+)] to synthesize sn-glycerol 3-phosphate. Second, the mitochondrial outer membrane enzyme glycerol-3-phosphate acyltransferase esterifies an acyl-group to the sn-1 position of sn-glycerol 3-phosphate to form 1-acyl-sn-glycerol 3-phosphate (lysophosphatidic acid or LPA). Third, the enzyme 1-acyl-sn-glycerol-3-phosphate acyltransferase converts LPA into phosphatidic acid (PA or 1,2-diacyl-sn-glycerol 3-phosphate) by esterifying an acyl-group to the sn-2 position of the glycerol backbone. PA is then transferred to the inner mitochondrial membrane to continue cardiolipin synthesis. Fourth, magnesium-dependent phosphatidate cytidylyltransferase catalyzes the conversion of PA into CDP-diacylglycerol. Fifth, CDP-diacylglycerol--glycerol-3-phosphate 3-phosphatidyltransferase synthesizes phosphatidylglycerophosphate (PGP). Sixth, phosphatidylglycerophosphatase and protein-tyrosine phosphatase dephosphorylates PGP to form phosphatidylglycerol (PG). Last, cardiolipin synthase catalyzes the synthesis of cardiolipin by transferring a phosphatidyl group from a second CDP-diacylglycerol to PG. It requires a divalent metal cation cofactor.

Reactions among these elements:
1. Dihydroxyacetone phosphate + NADH => Glycerol 3-phosphate + NAD; enzyme: Glycerol-3-phosphate dehydrogenase [NAD(+)], cytoplasmic (GPD1)
2. Anteisotridecanoyl-CoA + Glycerol 3-phosphate => Coenzyme A + LysoPA(a-13:0/0:0); enzyme: Glycerol-3-phosphate acyltransferase (GPAM)
3. LysoPA(a-13:0/0:0) + Anteisopentadecanoyl-CoA => PA(a-13:0/a-15:0) + Coenzyme A; enzyme: 1-Acyl-sn-glycerol-3-phosphate acyltransferase epsilon (AGPAT5)
4. Cytidine triphosphate + PA(a-13:0/a-15:0) => Pyrophosphate + CDP-DG(a-13:0/a-15:0); enzyme: Phosphatidate cytidylyltransferase 2 (CDS2)
5. CDP-DG(a-13:0/a-15:0) + Glycerol 3-phosphate => PGP(a-13:0/a-15:0) + Cytidine monophosphate; enzyme: CDP-diacylglycerol--glycerol-3-phosphate 3-phosphatidyltransferase, mitochondrial (PGS1)

Proteins:
Glycerol-3-phosphate dehydrogenase [NAD(+)], cytoplasmic (GPD1, P21695); 1-Acyl-sn-glycerol-3-phosphate acyltransferase epsilon (AGPAT5, Q9NUQ2); Phosphatidate cytidylyltransferase 2 (CDS2, O95674); CDP-diacylglycerol--glycerol-3-phosphate 3-phosphatidyltransferase, mitochondrial (PGS1, Q32NB8); Phosphatidylglycerophosphatase and protein-tyrosine phosphatase 1 (PTPMT1, Q8WUK0); Cardiolipin synthase (CRLS1, Q9UJA2); Glycerol-3-phosphate acyltransferase

Genes in the diagram:
GPAM

Metabolites:
Anteisopentadecanoyl-CoA; Anteisotridecanoyl-CoA; CDP-DG(a-13:0/a-15:0); Coenzyme A; Cytidine monophosphate; Cytidine triphosphate; Dihydroxyacetone phosphate; Glycerol 3-phosphate; Hydrogen Ion; LysoPA(a-13:0/0:0); NAD; NADH; PA(a-13:0/a-15:0); PG(16:0/16:0); PGP(a-13:0/a-15:0); Phosphate; Pyrophosphate; Water

References:
PMID 16678169, PMID 21173190, PMID 22409430, PMID 18238778, PMID 16460752, PMID 24549054, PMID 7772607, PMID 14702039, PMID 17974005